Roseibacterium-elongatum (paromita98/RECONSTRUCTION-OF-GENOME-SCALE-METABOLIC-MODEL), a genome-scale metabolic model of Roseicyclus elongatus: subsystems with one or two reactions (part 5 of 5)

carbazole degradation
- H+ + O2 + NADH + Carbazole -> NAD + 2'-Aminobiphenyl-2,3-diol in the cytosol. 9H-carbazole,NADH:oxygen oxidoreductase (2,3-hydroxylating) (EC 1.14.12.22), encoded by NZ_CP004372_1_1407751_1408890.

4-aminobenzoate biosynthesis II
- ADC -> H+ + Pyruvate + ABEE in the cytosol. 4-amino-4-deoxychorismate pyruvate-lyase (EC 4.1.3.38), no gene assigned.

L-sorbose degradation
- NAD + Sorbitol 6-phosphate <-> H+ + NADH + D-fructose-6-phosphate in the cytosol. D-sorbitol-6-phosphate:NAD 2-oxidoreductase (EC 1.1.1.140), no gene assigned.
- NAD + D-mannitol-1-phosphate <-> H+ + NADH + 6-O-phosphonato-beta-D-fructofuranose in the cytosol. D-Mannitol-1-phosphate:NAD+ 5-oxidoreductase (EC 1.1.1.140), no gene assigned.

D-sorbitol degradation II
- NAD + Sorbitol 6-phosphate <-> H+ + NADH + D-fructose-6-phosphate in the cytosol. D-sorbitol-6-phosphate:NAD 2-oxidoreductase (EC 1.1.1.140), no gene assigned.
- NAD + D-mannitol-1-phosphate <-> H+ + NADH + 6-O-phosphonato-beta-D-fructofuranose in the cytosol. D-Mannitol-1-phosphate:NAD+ 5-oxidoreductase (EC 1.1.1.140), no gene assigned.

plastoquinol-9 biosynthesis II
- 4-Hydroxybenzoate + all-trans-Hexaprenyl diphosphate -> PPi + H+ + 3-Hexaprenyl-4-hydroxybenzoate in the cytosol. rxn03894 (EC 2.5.1.39), no gene assigned.
- 4-Hydroxybenzoate + Solanesyl diphosphate -> PPi + H+ + Nonaprenyl-4-hydroxybenzoate in the cytosol. solanesyl-diphosphate:4-hydroxybenzoate nonaprenyltransferase (EC 2.5.1.39), no gene assigned.

taurine biosynthesis I
- O2 + NADH + (CH3)3N -> H2O + NAD + (CH3)3NO in the cytosol. N,N,N-trimethylamine,NADPH:oxygen oxidoreductase (N-oxide-forming) (EC 1.14.13.148), no gene assigned.

nicotine degradation IV
- O2 + NADH + (CH3)3N -> H2O + NAD + (CH3)3NO in the cytosol. N,N,N-trimethylamine,NADPH:oxygen oxidoreductase (N-oxide-forming) (EC 1.14.13.148), no gene assigned.

trimethylamine degradation
- O2 + NADH + (CH3)3N -> H2O + NAD + (CH3)3NO in the cytosol. N,N,N-trimethylamine,NADPH:oxygen oxidoreductase (N-oxide-forming) (EC 1.14.13.148), no gene assigned.

taurine biosynthesis II
- O2 + NADH + (CH3)3N -> H2O + NAD + (CH3)3NO in the cytosol. N,N,N-trimethylamine,NADPH:oxygen oxidoreductase (N-oxide-forming) (EC 1.14.13.148), no gene assigned.

PWY-8292
- O2 + NADH + (CH3)3N -> H2O + NAD + (CH3)3NO in the cytosol. N,N,N-trimethylamine,NADPH:oxygen oxidoreductase (N-oxide-forming) (EC 1.14.13.148), no gene assigned.

taurine degradation I
- Pyruvate + Taurine <-> L-Alanine + Sulfoacetaldehyde in the cytosol. taurine:pyruvate aminotransferase (EC 2.6.1.77), encoded by NZ_CP004372_1_404906_406072 or NZ_CP004372_1_694096_695418.

vanillin and vanillate degradation I
- H2O + NAD + Vanillin -> 2 H+ + NADH + Vanillate in the cytosol. vanillin:NAD oxidoreductase (EC 1.2.1.67), encoded by NZ_CP004372_1_561563_560139.
- H2O + NAD + Protocatechualdehyde <-> H+ + NADH + Protocatechuate in the cytosol. Vanillin: NAD oxidoreductase (34dhbald) (EC 1.2.1.67), encoded by NZ_CP004372_1_561563_560139.

bacteriochlorophyll a biosynthesis
- H+ + NADPH + Divinyl chlorophyllide a -> NADP + Chlorophyllide in the cytosol. chlorophyllide-a:NADP+ oxidoreductase (EC 1.3.1.75), encoded by NZ_CP004372_1_3553759_3554583 or NZ_CP004372_1_783517_782663.
- H+ + NADPH + Divinylprotochlorophyllide -> NADP + Protochlorophyllide in the cytosol. chlorophyllide-a:NADP+ oxidoreductase (EC 1.3.1.75), encoded by NZ_CP004372_1_3553759_3554583 or NZ_CP004372_1_783517_782663.

bacteriochlorophyll d biosynthesis
- H+ + NADPH + Divinyl chlorophyllide a -> NADP + Chlorophyllide in the cytosol. chlorophyllide-a:NADP+ oxidoreductase (EC 1.3.1.75), encoded by NZ_CP004372_1_3553759_3554583 or NZ_CP004372_1_783517_782663.
- H+ + NADPH + Divinylprotochlorophyllide -> NADP + Protochlorophyllide in the cytosol. chlorophyllide-a:NADP+ oxidoreductase (EC 1.3.1.75), encoded by NZ_CP004372_1_3553759_3554583 or NZ_CP004372_1_783517_782663.

bacteriochlorophyll c biosynthesis
- H+ + NADPH + Divinyl chlorophyllide a -> NADP + Chlorophyllide in the cytosol. chlorophyllide-a:NADP+ oxidoreductase (EC 1.3.1.75), encoded by NZ_CP004372_1_3553759_3554583 or NZ_CP004372_1_783517_782663.
- H+ + NADPH + Divinylprotochlorophyllide -> NADP + Protochlorophyllide in the cytosol. chlorophyllide-a:NADP+ oxidoreductase (EC 1.3.1.75), encoded by NZ_CP004372_1_3553759_3554583 or NZ_CP004372_1_783517_782663.

bacteriochlorophyll e biosynthesis
- H+ + NADPH + Divinyl chlorophyllide a -> NADP + Chlorophyllide in the cytosol. chlorophyllide-a:NADP+ oxidoreductase (EC 1.3.1.75), encoded by NZ_CP004372_1_3553759_3554583 or NZ_CP004372_1_783517_782663.
- H+ + NADPH + Divinylprotochlorophyllide -> NADP + Protochlorophyllide in the cytosol. chlorophyllide-a:NADP+ oxidoreductase (EC 1.3.1.75), encoded by NZ_CP004372_1_3553759_3554583 or NZ_CP004372_1_783517_782663.

chlorophyll cycle
- H+ + Phytyl diphosphate + Chlorophyllide <-> PPi + Chlorophyll a in the cytosol. chlorophyllide-a:phytyl-diphosphate phytyltransferase (EC 2.5.1.62), no gene assigned.
- Phytyl diphosphate + Chlorophyllide b <-> PPi + H+ + Chlorophyll b in the cytosol. chlorophyllide-b:phytyl-diphosphate phytyltransferase (EC 2.5.1.62), no gene assigned.

chlorophyll a biosynthesis III
- H+ + Phytyl diphosphate + Chlorophyllide <-> PPi + Chlorophyll a in the cytosol. chlorophyllide-a:phytyl-diphosphate phytyltransferase (EC 2.5.1.62), no gene assigned.
- Phytyl diphosphate + Chlorophyllide b <-> PPi + H+ + Chlorophyll b in the cytosol. chlorophyllide-b:phytyl-diphosphate phytyltransferase (EC 2.5.1.62), no gene assigned.

chlorophyll a2 biosynthesis
- H+ + Phytyl diphosphate + Chlorophyllide <-> PPi + Chlorophyll a in the cytosol. chlorophyllide-a:phytyl-diphosphate phytyltransferase (EC 2.5.1.62), no gene assigned.
- Phytyl diphosphate + Chlorophyllide b <-> PPi + H+ + Chlorophyll b in the cytosol. chlorophyllide-b:phytyl-diphosphate phytyltransferase (EC 2.5.1.62), no gene assigned.

chlorophyll b2 biosynthesis
- H+ + Phytyl diphosphate + Chlorophyllide <-> PPi + Chlorophyll a in the cytosol. chlorophyllide-a:phytyl-diphosphate phytyltransferase (EC 2.5.1.62), no gene assigned.
- Phytyl diphosphate + Chlorophyllide b <-> PPi + H+ + Chlorophyll b in the cytosol. chlorophyllide-b:phytyl-diphosphate phytyltransferase (EC 2.5.1.62), no gene assigned.

aminopropanol phosphate biosynthesis I
- H+ + L-Threonine phosphate -> CO2 + (R)-1-Aminopropan-2-yl phosphate in the cytosol. L-threonine-O-3-phosphate carboxy-lyase (EC 4.1.1.81), no gene assigned.

urate conversion to allantoin I
- H2O + 5-Hydroxyisourate -> H+ + 5-Hydroxy-2-oxo-4-ureido-2,5-dihydro-1H-imidazole-5-carboxylate in the cytosol. 5-Hydroxyisourate amidohydrolase (EC 3.5.2.17), no gene assigned.

urate conversion to allantoin II
- H+ + O2 + NADH + Urate -> H2O + NAD + 5-Hydroxyisourate in the cytosol. urate,NADH:oxygen oxidoreductase (5-hydroxyisourate forming) (EC 1.14.13.113), no gene assigned.
- H2O + 5-Hydroxyisourate -> H+ + 5-Hydroxy-2-oxo-4-ureido-2,5-dihydro-1H-imidazole-5-carboxylate in the cytosol. 5-Hydroxyisourate amidohydrolase (EC 3.5.2.17), no gene assigned.

urate conversion to allantoin III
- H2O + 5-Hydroxyisourate -> H+ + 5-Hydroxy-2-oxo-4-ureido-2,5-dihydro-1H-imidazole-5-carboxylate in the cytosol. 5-Hydroxyisourate amidohydrolase (EC 3.5.2.17), no gene assigned.

pyoverdine I biosynthesis
- L-Glutamate + L-Aspartate4-semialdehyde <-> 2-Oxoglutarate + L-2,4-Diaminobutyrate in the cytosol. L-2,4-diaminobutyrate:2-oxoglutarate 4-aminotransferase (EC 2.6.1.76), no gene assigned.

rhizobactin 1021 biosynthesis
- L-Glutamate + L-Aspartate4-semialdehyde <-> 2-Oxoglutarate + L-2,4-Diaminobutyrate in the cytosol. L-2,4-diaminobutyrate:2-oxoglutarate 4-aminotransferase (EC 2.6.1.76), no gene assigned.

ectoine degradation
- L-Glutamate + L-Aspartate4-semialdehyde <-> 2-Oxoglutarate + L-2,4-Diaminobutyrate in the cytosol. L-2,4-diaminobutyrate:2-oxoglutarate 4-aminotransferase (EC 2.6.1.76), no gene assigned.

baumannoferrin biosynthesis
- L-Glutamate + L-Aspartate4-semialdehyde <-> 2-Oxoglutarate + L-2,4-Diaminobutyrate in the cytosol. L-2,4-diaminobutyrate:2-oxoglutarate 4-aminotransferase (EC 2.6.1.76), no gene assigned.

sulfoacetaldehyde degradation II
- H2O + NAD + Sulfoacetaldehyde <-> 2 H+ + NADH + Sulfoacetate in the cytosol. sulfoacetaldehyde:NAD+ oxidoreductase (EC 1.2.1.73), encoded by NZ_CP004372_1_2198498_2197077 or NZ_CP004372_1_561563_560139.

protein S-nitrosylation and denitrosylation
- NAD + S-(Hydroxymethyl)glutathione -> H+ + NADH + S-Formylglutathione in the cytosol. S-(hydroxymethyl)glutathione dehydrogenase (EC 1.1.1.284), encoded by NZ_CP004372_1_1114077_1115186.
- NADP + S-(Hydroxymethyl)glutathione -> H+ + NADPH + S-Formylglutathione in the cytosol. S-(hydroxymethyl)glutathione:NADP+ oxidoreductase (EC 1.1.1.284), encoded by NZ_CP004372_1_1114077_1115186.

vitamin E biosynthesis (tocotrienols)
- S-Adenosyl-L-methionine + gamma-Tocopherol -> H+ + S-Adenosyl-homocysteine + Vitamin E in the cytosol. S-adenosyl-L-methionine:gamma-tocopherol 5-O-methyltransferase (EC 2.1.1.95), encoded by NZ_CP004372_1_2648987_2650246.
- S-Adenosyl-L-methionine + delta-Tocopherol -> H+ + S-Adenosyl-homocysteine + beta-Tocopherol in the cytosol. S-adenosyl-L-methionine:delta-tocopherol 5-O-methyltransferase (EC 2.1.1.95), encoded by NZ_CP004372_1_2648987_2650246.

nonaprenyl diphosphate biosynthesis I
- Isopentenyldiphosphate + Farnesylfarnesylgeraniol -> PPi + H+ + Solanesyl diphosphate in the cytosol. (E)-octaprenyl-diphosphate:isopentenyl-diphosphate octaprenyltranstransferase (EC 2.5.1.84), encoded by NZ_CP004372_1_1457023_1456109.
- 7 Isopentenyldiphosphate + Geranyldiphosphate -> 7 PPi + 7 H+ + Solanesyl diphosphate in the cytosol. geranyl-diphosphate:isopentenyl-diphosphate transtransferase (adding 7 isopentenyl units) (EC 2.5.1.84), encoded by NZ_CP004372_1_1457023_1456109.

nonaprenyl diphosphate biosynthesis II
- Isopentenyldiphosphate + Farnesylfarnesylgeraniol -> PPi + H+ + Solanesyl diphosphate in the cytosol. (E)-octaprenyl-diphosphate:isopentenyl-diphosphate octaprenyltranstransferase (EC 2.5.1.84), encoded by NZ_CP004372_1_1457023_1456109.
- 5 Isopentenyldiphosphate + Geranylgeranyl diphosphate -> 5 PPi + 5 H+ + Solanesyl diphosphate in the cytosol. geranylgeranyl-diphosphate:isopentenyl-diphosphate transtransferase (adding 5 isopentenyl units) (EC 2.5.1.85), no gene assigned.

putrescine degradation II
- H2O + gamma-Glutamyl-GABA <-> L-Glutamate + GABA in the cytosol. 4-(Glutamylamino)butanoate amidohydrolase (EC 3.5.1.94), no gene assigned.
- ATP + L-Glutamate + Putrescine -> Phosphate + H+ + ADP + gamma-L-Glutamylputrescine in the cytosol. glutamate putrescine ligase (EC 6.3.1.11), encoded by NZ_CP004372_1_191728_193008 or NZ_CP004372_1_194941_196224.

candicidin biosynthesis
- Acetyl-CoA + carboxybiotin -> Malonyl-CoA + BIOT in the cytosol. Acetyl-CoA carbon-dioxide ligase (EC 2.1.3.15), encoded by NZ_CP004372_1_1128571_1127717 and NZ_CP004372_1_1439426_1440379.
- Acetyl-CoA + Carboxybiotin-carboxyl-carrier protein -> Malonyl-CoA + Holo-[carboxylase] in the cytosol. Acetyl-CoA:carbon-dioxide ligase (ADP-forming) (EC 2.1.3.15), encoded by NZ_CP004372_1_1128571_1127717 and NZ_CP004372_1_1439426_1440379.

mycobactin biosynthesis
- Malonyl-CoA + ACP -> CoA + Malonyl-acyl-carrierprotein- in the cytosol. Malonyl-CoA:[acyl-carrier-protein] S-malonyltransferase (EC 2.3.1.86), encoded by NZ_CP004372_1_564918_566282 or NZ_CP004372_1_686405_685023.

fatty acid biosynthesis (plant mitochondria)
- Malonyl-CoA + ACP -> CoA + Malonyl-acyl-carrierprotein- in the cytosol. Malonyl-CoA:[acyl-carrier-protein] S-malonyltransferase (EC 2.3.1.86), encoded by NZ_CP004372_1_564918_566282 or NZ_CP004372_1_686405_685023.

mupirocin biosynthesis
- Malonyl-CoA + ACP -> CoA + Malonyl-acyl-carrierprotein- in the cytosol. Malonyl-CoA:[acyl-carrier-protein] S-malonyltransferase (EC 2.3.1.86), encoded by NZ_CP004372_1_564918_566282 or NZ_CP004372_1_686405_685023.

bryostatin biosynthesis
- Malonyl-CoA + ACP -> CoA + Malonyl-acyl-carrierprotein- in the cytosol. Malonyl-CoA:[acyl-carrier-protein] S-malonyltransferase (EC 2.3.1.86), encoded by NZ_CP004372_1_564918_566282 or NZ_CP004372_1_686405_685023.

pederin biosynthesis
- Malonyl-CoA + ACP -> CoA + Malonyl-acyl-carrierprotein- in the cytosol. Malonyl-CoA:[acyl-carrier-protein] S-malonyltransferase (EC 2.3.1.86), encoded by NZ_CP004372_1_564918_566282 or NZ_CP004372_1_686405_685023.

PWY-8438
- Malonyl-CoA + ACP -> CoA + Malonyl-acyl-carrierprotein- in the cytosol. Malonyl-CoA:[acyl-carrier-protein] S-malonyltransferase (EC 2.3.1.86), encoded by NZ_CP004372_1_564918_566282 or NZ_CP004372_1_686405_685023.

L-glutamate biosynthesis V
- 2 H+ + 2-Oxoglutarate + L-Glutamine + 2 Reducedferredoxin -> 2 L-Glutamate + 2 Oxidizedferredoxin in the cytosol. L-Glutamate:ferredoxin oxidoreductase (transaminating) (EC 1.4.7.1), encoded by NZ_CP004372_1_1006310_1001895.

2-oxobutanoate degradation II
- H2O + Acyl-CoA -> 2 H+ + CoA + Carboxylic acid in the cytosol. Acyl-CoA hydrolase (EC 3.1.2.20), no gene assigned.
- CoA + 2-Oxobutyrate + 2 Oxidizedferredoxin -> H+ + CO2 + Propionyl-CoA + 2 Reducedferredoxin in the cytosol. 2-oxobutanoate:ferredoxin 2-oxidoreductase (CoA-propionylating) (EC 1.2.7.1, 1.2.7.2), no gene assigned.

palmitoleate biosynthesis IV (fungi and animals)
- H2O + Acyl-CoA -> 2 H+ + CoA + Carboxylic acid in the cytosol. Acyl-CoA hydrolase (EC 3.1.2.20), no gene assigned.
- 2 H+ + O2 + strcoa + 2 Ferrocytochrome b5 -> 2 H2O + Oleoyl-CoA + 2 Ferricytochrome b5 in the cytosol. MGDG specific palmitate delta-7 desaturase  [SP:A8J015_CHLRE] (EC 1.14.19.1), no gene assigned.

acyl-CoA hydrolysis
- H2O + Acyl-CoA -> 2 H+ + CoA + Carboxylic acid in the cytosol. Acyl-CoA hydrolase (EC 3.1.2.20), no gene assigned.

nitrate reduction VI (assimilatory)
- 8 H+ + Nitrite + 6 Reducedferredoxin -> 2 H2O + NH3 + 6 Oxidizedferredoxin in the cytosol. Ammonia:ferredoxin oxidoreductase (EC 1.7.7.1), no gene assigned.

PYR-ACCOA-FROX
- H+ + CO2 + Acetyl-CoA + 2 Reducedferredoxin <-> Pyruvate + CoA + 2 Oxidizedferredoxin in the cytosol. pyruvate ferredoxin oxidoreductase (EC 1.2.7.1, 1.2.7.2), no gene assigned.

acyl carrier protein activation
- CoA + apo-ACP <-> H+ + Adenosine 3-5-bisphosphate + ACP in the cytosol. CoA:apo-[acyl-carrier-protein] pantetheinephosphotransferase (EC 2.7.8.7), no gene assigned.

acyl carrier protein metabolism
- CoA + apo-ACP <-> H+ + Adenosine 3-5-bisphosphate + ACP in the cytosol. CoA:apo-[acyl-carrier-protein] pantetheinephosphotransferase (EC 2.7.8.7), no gene assigned.

petrobactin biosynthesis
- CoA + apo-ACP <-> H+ + Adenosine 3-5-bisphosphate + ACP in the cytosol. CoA:apo-[acyl-carrier-protein] pantetheinephosphotransferase (EC 2.7.8.7), no gene assigned.

FD-NADH-OXIDO
- H+ + NAD + 2 Reduced rubredoxin <-> NADH + 2 Oxidized rubredoxin in the cytosol. Rubredoxin:NAD+ oxidoreductase (EC 1.18.1.3), encoded by NZ_CP004372_1_1407751_1408890.
- H+ + NAD + 2 Reducedferredoxin -> NADH + 2 Oxidizedferredoxin in the cytosol. Ferredoxin:NAD oxidoreductase (EC 1.18.1.3), encoded by NZ_CP004372_1_1407751_1408890.

NADH to cytochrome bo oxidase electron transfer II
- H+ + NADH + Q -> NAD + QH2 in the cytosol. NADH:ubiquinone oxidoreductase (EC 1.6.5.9), encoded by (NZ_CP004372_1_12114_10744 or NZ_CP004372_1_155573_154428) and (NZ_CP004372_1_13895_12363 or NZ_CP004372_1_158082_155971) and NZ_CP004372_1_15387_14893 and (NZ_CP004372_1_161037_160063 or NZ_CP004372_1_16289_15435) and (NZ_CP004372_1_166717_165530 or NZ_CP004372_1_20268_19015 or NZ_CP004372_1_3099076_3097862) and NZ_CP004372_1_18958_16421 and NZ_CP004372_1_22483_20753 and NZ_CP004372_1_23067_22528.

nitrate reduction VIIIb (dissimilatory)
- H+ + NADH + Q -> NAD + QH2 in the cytosol. NADH:ubiquinone oxidoreductase (EC 1.6.5.9), encoded by (NZ_CP004372_1_12114_10744 or NZ_CP004372_1_155573_154428) and (NZ_CP004372_1_13895_12363 or NZ_CP004372_1_158082_155971) and NZ_CP004372_1_15387_14893 and (NZ_CP004372_1_161037_160063 or NZ_CP004372_1_16289_15435) and (NZ_CP004372_1_166717_165530 or NZ_CP004372_1_20268_19015 or NZ_CP004372_1_3099076_3097862) and NZ_CP004372_1_18958_16421 and NZ_CP004372_1_22483_20753 and NZ_CP004372_1_23067_22528.

menaquinol-4 biosynthesis II
- H+ + NADH + Q -> NAD + QH2 in the cytosol. NADH:ubiquinone oxidoreductase (EC 1.6.5.9), encoded by (NZ_CP004372_1_12114_10744 or NZ_CP004372_1_155573_154428) and (NZ_CP004372_1_13895_12363 or NZ_CP004372_1_158082_155971) and NZ_CP004372_1_15387_14893 and (NZ_CP004372_1_161037_160063 or NZ_CP004372_1_16289_15435) and (NZ_CP004372_1_166717_165530 or NZ_CP004372_1_20268_19015 or NZ_CP004372_1_3099076_3097862) and NZ_CP004372_1_18958_16421 and NZ_CP004372_1_22483_20753 and NZ_CP004372_1_23067_22528.

sorgoleone biosynthesis
- 2 H+ + O2 + strcoa + 2 Ferrocytochrome b5 -> 2 H2O + Oleoyl-CoA + 2 Ferricytochrome b5 in the cytosol. MGDG specific palmitate delta-7 desaturase  [SP:A8J015_CHLRE] (EC 1.14.19.1), no gene assigned.

L-selenocysteine biosynthesis I (bacteria)
- ATP + L-Serine + tRNA(Ser) <-> PPi + 2 H+ + AMP + L-Seryl-tRNA(Ser) in the cytosol. L-Serine:tRNA(Ser) ligase (AMP-forming) (EC 6.1.1.11), encoded by NZ_CP004372_1_238627_239913.

L-selenocysteine biosynthesis II (archaea and eukaryotes)
- ATP + L-Serine + tRNA(Ser) <-> PPi + 2 H+ + AMP + L-Seryl-tRNA(Ser) in the cytosol. L-Serine:tRNA(Ser) ligase (AMP-forming) (EC 6.1.1.11), encoded by NZ_CP004372_1_238627_239913.

queuosine biosynthesis
- Base Q + tRNA guanine <-> H+ + Guanine + tRNA queuine in the cytosol. tRNA-guanine:queuine tRNA-ribosyltransferase (EC 2.4.2.29), encoded by NZ_CP004372_1_2523088_2524149.

queuosine biosynthesis III (queuosine salvage)
- Base Q + tRNA guanine <-> H+ + Guanine + tRNA queuine in the cytosol. tRNA-guanine:queuine tRNA-ribosyltransferase (EC 2.4.2.29), encoded by NZ_CP004372_1_2523088_2524149.

L-cysteine biosynthesis II (tRNA-dependent)
- H2O + N-Substituted aminoacyl-tRNA <-> H+ + tRNA + N-Substituted amino acid in the cytosol. Aminoacyl-tRNA aminoacylhydrolase (EC 3.1.1.29), encoded by NZ_CP004372_1_428865_429572.

phosphatidylcholine biosynthesis VI
- Choline + CDP-diacylglycerol -> H+ + CMP + Lecithin in the cytosol. CDP-diacylglycerol:choline O-phosphatidyltransferase (EC 2.7.8.24), no gene assigned.

vancomycin resistance II
- H2O + Ala-Ala -> 2 D-Alanine in the cytosol. D-Ala-D-Ala dipeptidase (EC 3.4.13.22), no gene assigned.

PWY0-501-1
- Octanoyl-ACP + Apoprotein -> H+ + ACP + Protein N6-(octanoyl)lysine in the cytosol. octanoyl-[acp]:protein N6-octanoyltransferase (EC 2.3.1.181), encoded by NZ_CP004372_1_2004352_2003708.

lipoate biosynthesis and incorporation I
- Octanoyl-ACP + Apoprotein -> H+ + ACP + Protein N6-(octanoyl)lysine in the cytosol. octanoyl-[acp]:protein N6-octanoyltransferase (EC 2.3.1.181), encoded by NZ_CP004372_1_2004352_2003708.

lipoate biosynthesis and incorporation III (Bacillus)
- Octanoyl-ACP + Apoprotein -> H+ + ACP + Protein N6-(octanoyl)lysine in the cytosol. octanoyl-[acp]:protein N6-octanoyltransferase (EC 2.3.1.181), encoded by NZ_CP004372_1_2004352_2003708.

lipoate biosynthesis and incorporation (yeast)
- Octanoyl-ACP + Apoprotein -> H+ + ACP + Protein N6-(octanoyl)lysine in the cytosol. octanoyl-[acp]:protein N6-octanoyltransferase (EC 2.3.1.181), encoded by NZ_CP004372_1_2004352_2003708.

albaflavenone biosynthesis
- Farnesyldiphosphate <-> PPi + H+ + epi-Isozizaene in the cytosol. (2E,6E)-farnesyl-diphosphate diphosphate-lyase [(+)-epi-isozizaene-forming] (EC 4.2.3.37), no gene assigned.

D-arginine degradation
- H2O + H+ + FAD + D-Alanine -> Pyruvate + NH3 + FADH2 in the cytosol. D-Amino acid dehydrogenase (EC 1.4.99.6), encoded by NZ_CP004372_1_356526_357608.

glycogen biosynthesis II (from UDP-D-Glucose)
- branching glycogen -> Glycogen in the cytosol. 1,4-alpha-glucan branching enzyme (glycogen -> bglycogen) (EC 2.4.1.18), encoded by NZ_CP004372_1_2135452_2133674.
- Amylose <-> Glycogen in the cytosol. 1,4-alpha-glucan branching enzyme (EC 2.4.1.18), encoded by NZ_CP004372_1_2135452_2133674.

2-O-alpha-mannosyl-D-glycerate degradation
- ATP + Glycerate -> H+ + ADP + 2-Phospho-D-glycerate in the cytosol. ATP:(R)-glycerate 2-phosphotransferase (EC 2.7.1.165), no gene assigned.

glycolate and glyoxylate degradation II
- Glycolate + Ubiquinone-8 -> Glyoxalate + Ubiquinol-8 in the cytosol. Glycolate oxidase (EC 1.1.99.14), encoded by NZ_CP004372_1_1581644_1583032 and NZ_CP004372_1_1584271_1585533.
- H+ + FAD + Glycolate -> Glyoxalate + FADH2 in the cytosol. Glycolate:(FAD) 2-oxidoreductase (EC 1.1.99.14), encoded by NZ_CP004372_1_1581644_1583032 and NZ_CP004372_1_1584271_1585533.

glycolate and glyoxylate degradation III
- Glycolate + Ubiquinone-8 -> Glyoxalate + Ubiquinol-8 in the cytosol. Glycolate oxidase (EC 1.1.99.14), encoded by NZ_CP004372_1_1581644_1583032 and NZ_CP004372_1_1584271_1585533.
- H+ + FAD + Glycolate -> Glyoxalate + FADH2 in the cytosol. Glycolate:(FAD) 2-oxidoreductase (EC 1.1.99.14), encoded by NZ_CP004372_1_1581644_1583032 and NZ_CP004372_1_1584271_1585533.

octaprenyl diphosphate biosynthesis
- 5 Isopentenyldiphosphate + Farnesyldiphosphate -> 5 PPi + 5 H+ + Farnesylfarnesylgeraniol in the cytosol. (2E,6E)-farnesyl-diphosphate:isopentenyl-diphosphate farnesyltranstransferase (adding 5 isopentenyl units) (EC 2.5.1.90), encoded by NZ_CP004372_1_1457023_1456109.

pyruvate to cytochrome bo oxidase electron transfer
- H2O + Pyruvate + Ubiquinone-8 -> CO2 + Acetate + Ubiquinol-8 in the cytosol. pyruvic (cytochrome b1) dehydrogenase (EC 1.2.5.1, 1.2.2.2), no gene assigned.

acetoin degradation
- NAD + CoA + ACTN -> H+ + NADH + Acetyl-CoA + Acetaldehyde in the cytosol. acetyl-CoA:acetoin O-acetyltransferase (EC 2.3.1.190), encoded by (NZ_CP004372_1_2117034_2115502 or NZ_CP004372_1_2374781_2373789 or NZ_CP004372_1_3540677_3539748) and NZ_CP004372_1_2373347_2372388.

all-trans-decaprenyl diphosphate biosynthesis
- 7 Isopentenyldiphosphate + Farnesyldiphosphate -> 7 PPi + 7 H+ + all trans Decaprenyl diphosphate in the cytosol. (2E,6E)-farnesyl-diphosphate:isopentenyl-diphosphate farnesyltranstransferase (adding 7 isopentenyl units) (EC 2.5.1.91), no gene assigned.

trehalose biosynthesis V
- H2O + maltooligosyltrehalose -> TRHL + Maltopentaose in the cytosol. maltooligosyltrehalose trehalohydrolase (EC 3.2.1.141), no gene assigned.
- H2O + Glycogen -> Maltose + Amylotriose in the extracellular space. debranching enzyme, glycogen α-1,6-glucanohydrolase (EC 3.2.1.68), encoded by NZ_CP004372_1_2127169_2129145.

L-malate degradation I
- H+ + L-Malate -> CO2 + L-Lactate in the cytosol. malolactic enzyme (EC 4.1.1.101), encoded by NZ_CP004372_1_1037305_1036064 or NZ_CP004372_1_3520757_3519615.

hexaprenyl diphosphate biosynthesis
- 3 Isopentenyldiphosphate + Farnesyldiphosphate -> 3 PPi + 3 H+ + all-trans-Hexaprenyl diphosphate in the cytosol. (2E,6E)-farnesyl-diphosphate:isopentenyl-diphosphate farnesyltranstransferase (adding 3 isopentenyl units) (EC 2.5.1.83), no gene assigned.

4-toluenecarboxylate degradation
- H+ + O2 + NADH + phenazine-1-carboxylic acid <-> H2O + CO2 + NAD + 1-hydroxyphenazine in the cytosol. 1-hydroxyphenazine synthase (EC 1.14.13.218), encoded by NZ_CP004372_1_1630383_1629646.

L-carnitine degradation I
- H+ + O2 + NADH + phenazine-1-carboxylic acid <-> H2O + CO2 + NAD + 1-hydroxyphenazine in the cytosol. 1-hydroxyphenazine synthase (EC 1.14.13.218), encoded by NZ_CP004372_1_1630383_1629646.

citrate lyase activation
- H+ + O2 + NADH + phenazine-1-carboxylic acid <-> H2O + CO2 + NAD + 1-hydroxyphenazine in the cytosol. 1-hydroxyphenazine synthase (EC 1.14.13.218), encoded by NZ_CP004372_1_1630383_1629646.

2-nitrophenol degradation
- 2 H+ + O2 + 2 NADPH + 2-Nitrophenol <-> H2O + 2 NADP + Nitrite + Catechol in the cytosol. 2-nitrophenol,NADPH:oxygen 2-oxidoreductase (2-hydroxylating,nitrite-forming) (EC 1.14.13.31), no gene assigned.

L-homomethionine biosynthesis
- L-Methionine + 2-Oxo acid <-> H+ + 4-methylthio 2-oxobutyrate + L-Amino acid in the cytosol. L-methionine:2-oxo-acid aminotransferase (EC 2.6.1.88), no gene assigned.

dimethylsulfoniopropanoate biosynthesis III (algae and phytoplankton)
- L-Methionine + 2-Oxo acid <-> H+ + 4-methylthio 2-oxobutyrate + L-Amino acid in the cytosol. L-methionine:2-oxo-acid aminotransferase (EC 2.6.1.88), no gene assigned.

trans-4-hydroxy-L-proline degradation I
- 2-Oxoglutarate + (2S,4R)-2-amino-4-hydroxypentanedioate <-> L-Glutamate + (2R)-2-hydroxy-4-oxopentanedioate in the cytosol. L-erythro-4-Hydroxyglutamate:2-oxoglutarate aminotransferase (EC 2.6.1.1), encoded by NZ_CP004372_1_1245888_1247066.
- (2R)-2-hydroxy-4-oxopentanedioate <-> Pyruvate + Glyoxalate in the cytosol. D-4-Hydroxy-2-oxoglutarate glyoxylate-lyase (EC 4.1.1.112, 4.1.1.3, 7.2.4.2), encoded by NZ_CP004372_1_3317902_3321339.

mannitol degradation I
- NAD + D-mannitol-1-phosphate <-> H+ + NADH + 6-O-phosphonato-beta-D-fructofuranose in the cytosol. D-Mannitol-1-phosphate:NAD+ 5-oxidoreductase (EC 1.1.1.140), no gene assigned.

F420-3-BIOSYN-ARCHAEA
- ATP + L-Glutamate + Coenzyme F420 -> Phosphate + H+ + ADP + 5-O-({[(2S)-1-{[(1S)-1-carboxylato-4-{[(1S)-1-carboxylato-4-{[(1S)-1,3-dicarboxylatopropyl]amino}-4-oxobutyl]amino}-4-oxobutyl]amino}-1-oxopropan-2-yl]oxy}phosphinato)-1-deoxy-1-(8-hydroxy-2,4-dioxo-2H-pyrimido[4,5-b]quinolin-3-id-10(4H)-yl)-D-ribitol in the cytosol. L-glutamate:coenzyme gamma-F420-2 (ADP-forming) (EC 6.3.2.32), encoded by NZ_CP004372_1_2521719_2520532.

hydrogen production I
- 3 H+ + NADH + 2 Reducedferredoxin -> NAD + 2 Oxidizedferredoxin + 2 H2 in the cytosol. electron bifurcating hydrogenase (NAD, ferredoxin) (EC 1.12.1.4), encoded by NZ_CP004372_1_1786545_1784818 and NZ_CP004372_1_3099253_3097862.

tRNA splicing I
- H2O + ADP ribose 1''-phosphate -> Phosphate + ADPribose in the cytosol. ADP-ribose 1''-phosphate phosphohydrolase (EC 3.1.3.84), no gene assigned.

L-alanine biosynthesis III
- L-Cysteine + a [ThiI sulfur-carrier protein]-L-cysteine -> L-Alanine + a ThiI persulfide in the cytosol. RXN-9787 (EC 2.8.1.7), no gene assigned.
- 2 Reducedferredoxin + a ThiI persulfide + Adenylated-ThiS-Proteins -> AMP + 2 Oxidizedferredoxin + a [ThiI sulfur-carrier protein]-L-cysteine + C-terminal Gly-NH-CH(2)-C(O)SH residue in the cytosol. RXN-9788 (EC 2.8.1.7), no gene assigned.

molybdopterin biosynthesis
- L-Cysteine + a [ThiI sulfur-carrier protein]-L-cysteine -> L-Alanine + a ThiI persulfide in the cytosol. RXN-9787 (EC 2.8.1.7), no gene assigned.
- 2 Reducedferredoxin + a ThiI persulfide + Adenylated-ThiS-Proteins -> AMP + 2 Oxidizedferredoxin + a [ThiI sulfur-carrier protein]-L-cysteine + C-terminal Gly-NH-CH(2)-C(O)SH residue in the cytosol. RXN-9788 (EC 2.8.1.7), no gene assigned.

[2Fe-2S] iron-sulfur cluster biosynthesis
- L-Cysteine + a [ThiI sulfur-carrier protein]-L-cysteine -> L-Alanine + a ThiI persulfide in the cytosol. RXN-9787 (EC 2.8.1.7), no gene assigned.
- 2 Reducedferredoxin + a ThiI persulfide + Adenylated-ThiS-Proteins -> AMP + 2 Oxidizedferredoxin + a [ThiI sulfur-carrier protein]-L-cysteine + C-terminal Gly-NH-CH(2)-C(O)SH residue in the cytosol. RXN-9788 (EC 2.8.1.7), no gene assigned.

tRNA-uridine 2-thiolation and selenation (bacteria)
- L-Cysteine + a [ThiI sulfur-carrier protein]-L-cysteine -> L-Alanine + a ThiI persulfide in the cytosol. RXN-9787 (EC 2.8.1.7), no gene assigned.
- 2 Reducedferredoxin + a ThiI persulfide + Adenylated-ThiS-Proteins -> AMP + 2 Oxidizedferredoxin + a [ThiI sulfur-carrier protein]-L-cysteine + C-terminal Gly-NH-CH(2)-C(O)SH residue in the cytosol. RXN-9788 (EC 2.8.1.7), no gene assigned.

bis(guanylyl molybdopterin) cofactor sulfurylation
- L-Cysteine + a [ThiI sulfur-carrier protein]-L-cysteine -> L-Alanine + a ThiI persulfide in the cytosol. RXN-9787 (EC 2.8.1.7), no gene assigned.
- 2 Reducedferredoxin + a ThiI persulfide + Adenylated-ThiS-Proteins -> AMP + 2 Oxidizedferredoxin + a [ThiI sulfur-carrier protein]-L-cysteine + C-terminal Gly-NH-CH(2)-C(O)SH residue in the cytosol. RXN-9788 (EC 2.8.1.7), no gene assigned.

cytidylyl molybdenum cofactor sulfurylation
- L-Cysteine + a [ThiI sulfur-carrier protein]-L-cysteine -> L-Alanine + a ThiI persulfide in the cytosol. RXN-9787 (EC 2.8.1.7), no gene assigned.
- 2 Reducedferredoxin + a ThiI persulfide + Adenylated-ThiS-Proteins -> AMP + 2 Oxidizedferredoxin + a [ThiI sulfur-carrier protein]-L-cysteine + C-terminal Gly-NH-CH(2)-C(O)SH residue in the cytosol. RXN-9788 (EC 2.8.1.7), no gene assigned.

INULIN-DEGRADATION
- H2O [cytosol] + ATP [cytosol] + (2,1-beta-D-fructan) [extracellular space] -> Phosphate [cytosol] + H+ [cytosol] + ADP [cytosol] + (2,1-beta-D-fructan) [cytosol]. TRANS-RXNAVI-26732.ce.brachyexp.NYSTOSE_NYSTOSE, no gene assigned.
- 11 H2O + (2,1-beta-D-fructan) -> D-Glucose + 11 D-Fructose in the cytosol. inulinase, intracellular (EC 3.2.1.7), no gene assigned.

coenzyme B/coenzyme M regeneration V (formate-dependent)
- H+ + 2 Formate + 2 Oxidizedferredoxin + CoM-S-S-CoB -> 2 CO2 + 2 Reducedferredoxin + CoM + HTP in the cytosol. formate:CoB-CoM heterodisulfide,ferredoxin reductase (EC 1.8.98.6), encoded by NZ_CP004372_1_3097668_3094942.

sulfoquinovose degradation I
- 6-deoxy-6-sulfo-D-glucopyranose <-> 6-deoxy-6-sulfo-D-fructofuranose in the cytosol. sulfoquinovose isomerase (EC 5.3.1.31), no gene assigned.

sulfoquinovose degradation III
- 6-deoxy-6-sulfo-D-glucopyranose <-> 6-deoxy-6-sulfo-D-fructofuranose in the cytosol. sulfoquinovose isomerase (EC 5.3.1.31), no gene assigned.

sulfoquinovose degradation V
- 6-deoxy-6-sulfo-D-glucopyranose <-> 6-deoxy-6-sulfo-D-fructofuranose in the cytosol. sulfoquinovose isomerase (EC 5.3.1.31), no gene assigned.

sulfoquinovose degradation VI
- 6-deoxy-6-sulfo-D-glucopyranose <-> 6-deoxy-6-sulfo-D-fructofuranose in the cytosol. sulfoquinovose isomerase (EC 5.3.1.31), no gene assigned.